Cardiolipin Biosynthesis CL(a-13:0/i-13:0/18:2(9Z,11Z)/i-20:0)[rac] (PW386418)

Organism: Homo sapiens
Category: Metabolic

Description:
Cardiolipin (CL) is an important component of the inner mitochondrial membrane where it constitutes about 20% of the total lipid composition. It is essential for the optimal function of numerous enzymes that are involved in mitochondrial energy metabolism (Wikipedia). Cardiolipin biosynthesis occurs mainly in the mitochondria, but there also exists an alternative synthesis route for CDP-diacylglycerol that takes place in the endoplasmic reticulum. This second route may supplement this pathway. All membrane-localized enzymes are coloured dark green in the image. First, dihydroxyacetone phosphate (or glycerone phosphate) from glycolysis is used by the cytosolic enzyme glycerol-3-phosphate dehydrogenase [NAD(+)] to synthesize sn-glycerol 3-phosphate. Second, the mitochondrial outer membrane enzyme glycerol-3-phosphate acyltransferase esterifies an acyl-group to the sn-1 position of sn-glycerol 3-phosphate to form 1-acyl-sn-glycerol 3-phosphate (lysophosphatidic acid or LPA). Third, the enzyme 1-acyl-sn-glycerol-3-phosphate acyltransferase converts LPA into phosphatidic acid (PA or 1,2-diacyl-sn-glycerol 3-phosphate) by esterifying an acyl-group to the sn-2 position of the glycerol backbone. PA is then transferred to the inner mitochondrial membrane to continue cardiolipin synthesis. Fourth, magnesium-dependent phosphatidate cytidylyltransferase catalyzes the conversion of PA into CDP-diacylglycerol. Fifth, CDP-diacylglycerol--glycerol-3-phosphate 3-phosphatidyltransferase synthesizes phosphatidylglycerophosphate (PGP). Sixth, phosphatidylglycerophosphatase and protein-tyrosine phosphatase dephosphorylates PGP to form phosphatidylglycerol (PG). Last, cardiolipin synthase catalyzes the synthesis of cardiolipin by transferring a phosphatidyl group from a second CDP-diacylglycerol to PG. It requires a divalent metal cation cofactor.

Reactions among these elements:
1. Dihydroxyacetone phosphate + NADH => Glycerol 3-phosphate + NAD; enzyme: Glycerol-3-phosphate dehydrogenase [NAD(+)], cytoplasmic (GPD1)
2. Anteisotridecanoyl-CoA + Glycerol 3-phosphate => Coenzyme A + LysoPA(a-13:0/0:0); enzyme: Glycerol-3-phosphate acyltransferase (GPAM)
3. LysoPA(a-13:0/0:0) + Isotridecanoyl-CoA => PA(a-13:0/i-13:0) + Coenzyme A; enzyme: 1-Acyl-sn-glycerol-3-phosphate acyltransferase epsilon (AGPAT5)
4. Cytidine triphosphate + PA(a-13:0/i-13:0) => Pyrophosphate + CDP-DG(a-13:0/i-13:0); enzyme: Phosphatidate cytidylyltransferase 2 (CDS2)
5. CDP-DG(a-13:0/i-13:0) + Glycerol 3-phosphate => PGP(a-13:0/i-13:0) + Cytidine monophosphate; enzyme: CDP-diacylglycerol--glycerol-3-phosphate 3-phosphatidyltransferase, mitochondrial (PGS1)

Proteins:
Glycerol-3-phosphate dehydrogenase [NAD(+)], cytoplasmic (GPD1, P21695); 1-Acyl-sn-glycerol-3-phosphate acyltransferase epsilon (AGPAT5, Q9NUQ2); Phosphatidate cytidylyltransferase 2 (CDS2, O95674); CDP-diacylglycerol--glycerol-3-phosphate 3-phosphatidyltransferase, mitochondrial (PGS1, Q32NB8); Phosphatidylglycerophosphatase and protein-tyrosine phosphatase 1 (PTPMT1, Q8WUK0); Cardiolipin synthase (CRLS1, Q9UJA2); Glycerol-3-phosphate acyltransferase

Genes in the diagram:
GPAM

Metabolites:
Anteisotridecanoyl-CoA; CDP-DG(18:2(9Z,11Z)/i-20:0); CDP-DG(a-13:0/i-13:0); Coenzyme A; Cytidine monophosphate; Cytidine triphosphate; Dihydroxyacetone phosphate; Glycerol 3-phosphate; Hydrogen Ion; Isotridecanoyl-CoA; LysoPA(a-13:0/0:0); NAD; NADH; PA(a-13:0/i-13:0); PG(16:0/16:0); PGP(a-13:0/i-13:0); Phosphate; Pyrophosphate; Water

References:
PMID 16678169, PMID 21173190, PMID 22409430, PMID 18238778